De Novo Triacylglycerol Biosynthesis TG(18:0/18:0/24:1(15Z)) (SMP0074570, PW075586)

Organism: Bos taurus
Category: Metabolic

Summary:
A triglyceride (TG, triacylglycerol, TAG, or triacylglyceride) is an ester derived from glycerol and three fatty acids. Triglycerides are the main constituents of body fat in humans and other animals, as well as vegetable fat. They are also present in the blood to enable the bidirectional transference of adipose fat and blood glucose from the liver, and are a major component of human skin oils (Wikipedia). De novo biosynthesis of triglycerides is also known as the phosphatidic acid pathway, and it is mainly associated with the liver and adipose tissue. All membrane-localized enzymes are coloured dark green in the image. First, dihydroxyacetone phosphate (or glycerone phosphate) from glycolysis is used by the cytosolic enzyme glycerol-3-phosphate dehydrogenase [NAD(+)] to synthesize sn-glycerol 3-phosphate. Second, the mitochondrial outer membrane enzyme glycerol-3-phosphate acyltransferase esterifies an acyl-group to the sn-1 position of sn-glycerol 3-phosphate to form 1-acyl-sn-glycerol 3-phosphate (lysophosphatidic acid or LPA). The next three steps are localized to the endoplasmic reticulum membrane. The enzyme 1-acyl-sn-glycerol-3-phosphate acyltransferase converts LPA into phosphatidic acid (1,2-diacyl-sn-glycerol 3-phosphate) by esterifying an acyl-group to the sn-2 position of the glycerol backbone. Next, magnesium-dependent phosphatidate phosphatase catalyzes the conversion of phosphatidic acid into diacylglycerol. Last, the enzyme diacylglycerol O-acyltransferase synthesizes triacylglycerol from diacylglycerol and a fatty acyl-CoA.

Reactions:
1. NADH + Dihydroxyacetone phosphate + Hydrogen Ion => NAD + Glycerol 3-phosphate; catalysed by Glycerol-3-phosphate dehydrogenase [NAD(+)], cytoplasmic (GPD1)
2. Stearoyl-CoA + Glycerol 3-phosphate => Coenzyme A + LPA(18:0/0:0); catalysed by Dihydroxyacetone phosphate acyltransferase (GNPAT)
3. Transport: LPA(18:0/0:0) [Mitochondrial Outer Membrane] => LPA(18:0/0:0) [Endoplasmic Reticulum Membrane]
4. Stearoyl-CoA + LPA(18:0/0:0) => Coenzyme A + PA(18:0/18:0); catalysed by 1-acyl-sn-glycerol-3-phosphate acyltransferase alpha (AGPAT1)
5. Water + PA(18:0/18:0) => DG(18:0/18:0/0:0) + Phosphate; catalysed by Lipin 1 (LPIN1)
6. Nervonoyl-CoA + DG(18:0/18:0/0:0) => Coenzyme A + TG(18:0/18:0/24:1(15Z)); catalysed by Diacylglycerol O-acyltransferase 1 (DGAT1)

Linked pathways:
Glycolysis via Dihydroxyacetone phosphate

Proteins:
Glycerol-3-phosphate dehydrogenase [NAD(+)], cytoplasmic (GPD1, Q5EA88); Dihydroxyacetone phosphate acyltransferase (GNPAT, A4IF87); Lipin 1 (LPIN1, E1BPE8); Diacylglycerol O-acyltransferase 1 (DGAT1, Q8MK44); 1-acyl-sn-glycerol-3-phosphate acyltransferase alpha (AGPAT1, Q95JH2)

Metabolites:
Coenzyme A; DG(18:0/18:0/0:0); Dihydroxyacetone phosphate; Glycerol 3-phosphate; Hydrogen Ion; LPA(18:0/0:0); NAD; NADH; Nervonoyl-CoA; PA(18:0/18:0); Phosphate; Stearoyl-CoA; TG(18:0/18:0/24:1(15Z)); Water